Metabolic pathways - Prevotella fusca (part 1 of 4)
KEGG pathway pfus01100
Organism: Prevotella fusca (Prokaryotes > Bacteria > Bacteroidota > Prevotella)
Derived from the reference map by orthology, which does not show that the pathway is active here.
Class: Pathway map

[Fatty acid biosynthesis, elongation (module M00083, complete in this genome)]
1. Acetyl-[acyl-carrier protein] + Malonyl-[acyl-carrier protein] <=> Acetoacetyl-[acp]. Acetyl-[acyl-carrier protein] + Malonyl-[acyl-carrier protein] <=> Acetoacetyl-[acp] + CO2 + Acyl-carrier protein (R04355, EC 2.3.1.179). Catalysed by 3-oxoacyl-[acyl-carrier-protein] synthase II: ADJ77_06470.
2. Acetoacetyl-[acp] <=> (3R)-3-Hydroxybutanoyl-[acyl-carrier protein]. (3R)-3-Hydroxybutanoyl-[acyl-carrier protein] + NADP+ <=> Acetoacetyl-[acp] + NADPH + H+ (R04533, EC 1.1.1.100). Catalysed by 3-oxoacyl-[acyl-carrier protein] reductase: ADJ77_09470.
3. (3R)-3-Hydroxybutanoyl-[acyl-carrier protein] <=> But-2-enoyl-[acyl-carrier protein]. (3R)-3-Hydroxybutanoyl-[acyl-carrier protein] <=> But-2-enoyl-[acyl-carrier protein] + H2O (R04428, EC 4.2.1.59). Catalysed by UDP-3-O-[3-hydroxymyristoyl] N-acetylglucosamine deacetylase / 3-hydroxyacyl-[acyl-carrier-protein] dehydratase: ADJ77_02415.
4. But-2-enoyl-[acyl-carrier protein] <=> Butyryl-[acp]. Butyryl-[acp] + NAD+ <=> But-2-enoyl-[acyl-carrier protein] + NADH + H+ (R04429, EC 1.3.1.9). Catalysed by enoyl-[acyl-carrier protein] reductase I: ADJ77_07175. Alternatively: Butyryl-[acp] + NADP+ <=> But-2-enoyl-[acyl-carrier protein] + NADPH + H+ (R04430, EC 1.3.1.10). Catalysed by enoyl-[acyl-carrier protein] reductase I: ADJ77_07175.
5. Butyryl-[acp] + Malonyl-[acyl-carrier protein] <=> 3-Oxohexanoyl-[acp]. Butyryl-[acp] + Malonyl-[acyl-carrier protein] <=> 3-Oxohexanoyl-[acp] + CO2 + Acyl-carrier protein (R04952, EC 2.3.1.179). Catalysed by 3-oxoacyl-[acyl-carrier-protein] synthase II: ADJ77_06470.
6. 3-Oxohexanoyl-[acp] <=> (3R)-3-Hydroxyhexanoyl-[acyl-carrier protein]. (3R)-3-Hydroxyhexanoyl-[acyl-carrier protein] + NADP+ <=> 3-Oxohexanoyl-[acp] + NADPH + H+ (R04953, EC 1.1.1.100). Catalysed by 3-oxoacyl-[acyl-carrier protein] reductase: ADJ77_09470.
7. (3R)-3-Hydroxyhexanoyl-[acyl-carrier protein] <=> trans-Hex-2-enoyl-[acp]. (3R)-3-Hydroxyhexanoyl-[acyl-carrier protein] <=> trans-Hex-2-enoyl-[acp] + H2O (R04954, EC 4.2.1.59). Catalysed by UDP-3-O-[3-hydroxymyristoyl] N-acetylglucosamine deacetylase / 3-hydroxyacyl-[acyl-carrier-protein] dehydratase: ADJ77_02415.
8. trans-Hex-2-enoyl-[acp] <=> Hexanoyl-[acp]. Hexanoyl-[acp] + NAD+ <=> trans-Hex-2-enoyl-[acp] + NADH + H+ (R04955, EC 1.3.1.9). Catalysed by enoyl-[acyl-carrier protein] reductase I: ADJ77_07175. Alternatively: Hexanoyl-[acp] + NADP+ <=> trans-Hex-2-enoyl-[acp] + NADPH + H+ (R04956, EC 1.3.1.10). Catalysed by enoyl-[acyl-carrier protein] reductase I: ADJ77_07175.
9. Hexanoyl-[acp] + Malonyl-[acyl-carrier protein] <=> 3-Oxooctanoyl-[acp]. Hexanoyl-[acp] + Malonyl-[acyl-carrier protein] <=> 3-Oxooctanoyl-[acp] + CO2 + Acyl-carrier protein (R04957, EC 2.3.1.179). Catalysed by 3-oxoacyl-[acyl-carrier-protein] synthase II: ADJ77_06470.
10. 3-Oxooctanoyl-[acp] <=> (3R)-3-Hydroxyoctanoyl-[acyl-carrier protein]. (3R)-3-Hydroxyoctanoyl-[acyl-carrier protein] + NADP+ <=> 3-Oxooctanoyl-[acp] + NADPH + H+ (R04536, EC 1.1.1.100). Catalysed by 3-oxoacyl-[acyl-carrier protein] reductase: ADJ77_09470.
11. (3R)-3-Hydroxyoctanoyl-[acyl-carrier protein] <=> trans-Oct-2-enoyl-[acp]. (3R)-3-Hydroxyoctanoyl-[acyl-carrier protein] <=> trans-Oct-2-enoyl-[acp] + H2O (R04537, EC 4.2.1.59). Catalysed by UDP-3-O-[3-hydroxymyristoyl] N-acetylglucosamine deacetylase / 3-hydroxyacyl-[acyl-carrier-protein] dehydratase: ADJ77_02415.
12. trans-Oct-2-enoyl-[acp] <=> Octanoyl-[acp]. Octanoyl-[acp] + NAD+ <=> trans-Oct-2-enoyl-[acp] + NADH + H+ (R04958, EC 1.3.1.9). Catalysed by enoyl-[acyl-carrier protein] reductase I: ADJ77_07175. Alternatively: Octanoyl-[acp] + NADP+ <=> trans-Oct-2-enoyl-[acp] + NADPH + H+ (R04959, EC 1.3.1.10). Catalysed by enoyl-[acyl-carrier protein] reductase I: ADJ77_07175.
13. Octanoyl-[acp] + Malonyl-[acyl-carrier protein] <=> 3-Oxodecanoyl-[acp]. Octanoyl-[acp] + Malonyl-[acyl-carrier protein] <=> 3-Oxodecanoyl-[acp] + CO2 + Acyl-carrier protein (R04960, EC 2.3.1.179). Catalysed by 3-oxoacyl-[acyl-carrier-protein] synthase II: ADJ77_06470.
14. 3-Oxodecanoyl-[acp] <=> (3R)-3-Hydroxydecanoyl-[acyl-carrier protein]. (3R)-3-Hydroxydecanoyl-[acyl-carrier protein] + NADP+ <=> 3-Oxodecanoyl-[acp] + NADPH (R04534, EC 1.1.1.100). Catalysed by 3-oxoacyl-[acyl-carrier protein] reductase: ADJ77_09470.
15. (3R)-3-Hydroxydecanoyl-[acyl-carrier protein] <=> trans-Dec-2-enoyl-[acp]. (3R)-3-Hydroxydecanoyl-[acyl-carrier protein] <=> trans-Dec-2-enoyl-[acp] + H2O (R04535, EC 4.2.1.59). Catalysed by UDP-3-O-[3-hydroxymyristoyl] N-acetylglucosamine deacetylase / 3-hydroxyacyl-[acyl-carrier-protein] dehydratase: ADJ77_02415.
16. trans-Dec-2-enoyl-[acp] <=> Decanoyl-[acp]. Decanoyl-[acp] + NAD+ <=> trans-Dec-2-enoyl-[acp] + NADH + H+ (R04961, EC 1.3.1.9). Catalysed by enoyl-[acyl-carrier protein] reductase I: ADJ77_07175. Alternatively: Decanoyl-[acp] + NADP+ <=> trans-Dec-2-enoyl-[acp] + NADPH + H+ (R04962, EC 1.3.1.10). Catalysed by enoyl-[acyl-carrier protein] reductase I: ADJ77_07175.
17. Decanoyl-[acp] + Malonyl-[acyl-carrier protein] <=> 3-Oxododecanoyl-[acp]. Decanoyl-[acp] + Malonyl-[acyl-carrier protein] <=> 3-Oxododecanoyl-[acp] + CO2 + Acyl-carrier protein (R04963, EC 2.3.1.179). Catalysed by 3-oxoacyl-[acyl-carrier-protein] synthase II: ADJ77_06470.
18. 3-Oxododecanoyl-[acp] <=> (3R)-3-Hydroxydodecanoyl-[acyl-carrier protein]. (3R)-3-Hydroxydodecanoyl-[acyl-carrier protein] + NADP+ <=> 3-Oxododecanoyl-[acp] + NADPH + H+ (R04964, EC 1.1.1.100). Catalysed by 3-oxoacyl-[acyl-carrier protein] reductase: ADJ77_09470.
19. (3R)-3-Hydroxydodecanoyl-[acyl-carrier protein] <=> trans-Dodec-2-enoyl-[acp]. (3R)-3-Hydroxydodecanoyl-[acyl-carrier protein] <=> trans-Dodec-2-enoyl-[acp] + H2O (R04965, EC 4.2.1.59). Catalysed by UDP-3-O-[3-hydroxymyristoyl] N-acetylglucosamine deacetylase / 3-hydroxyacyl-[acyl-carrier-protein] dehydratase: ADJ77_02415.
20. trans-Dodec-2-enoyl-[acp] <=> Dodecanoyl-[acyl-carrier protein]. Dodecanoyl-[acyl-carrier protein] + NAD+ <=> trans-Dodec-2-enoyl-[acp] + NADH + H+ (R04724, EC 1.3.1.9). Catalysed by enoyl-[acyl-carrier protein] reductase I: ADJ77_07175. Alternatively: Dodecanoyl-[acyl-carrier protein] + NADP+ <=> trans-Dodec-2-enoyl-[acp] + NADPH + H+ (R04725, EC 1.3.1.10). Catalysed by enoyl-[acyl-carrier protein] reductase I: ADJ77_07175.
21. Dodecanoyl-[acyl-carrier protein] + Malonyl-[acyl-carrier protein] <=> 3-Oxotetradecanoyl-[acp]. Dodecanoyl-[acyl-carrier protein] + Malonyl-[acyl-carrier protein] <=> 3-Oxotetradecanoyl-[acp] + CO2 + Acyl-carrier protein (R04726, EC 2.3.1.179). Catalysed by 3-oxoacyl-[acyl-carrier-protein] synthase II: ADJ77_06470.
22. 3-Oxotetradecanoyl-[acp] <=> (3R)-3-Hydroxytetradecanoyl-[acyl-carrier protein]. (3R)-3-Hydroxytetradecanoyl-[acyl-carrier protein] + NADP+ <=> 3-Oxotetradecanoyl-[acp] + NADPH + H+ (R04566, EC 1.1.1.100). Catalysed by 3-oxoacyl-[acyl-carrier protein] reductase: ADJ77_09470.
23. (3R)-3-Hydroxytetradecanoyl-[acyl-carrier protein] <=> trans-Tetradec-2-enoyl-[acp]. (3R)-3-Hydroxytetradecanoyl-[acyl-carrier protein] <=> trans-Tetradec-2-enoyl-[acp] + H2O (R04568, EC 4.2.1.59). Catalysed by UDP-3-O-[3-hydroxymyristoyl] N-acetylglucosamine deacetylase / 3-hydroxyacyl-[acyl-carrier-protein] dehydratase: ADJ77_02415.
24. trans-Tetradec-2-enoyl-[acp] <=> Tetradecanoyl-[acp]. Tetradecanoyl-[acp] + NAD+ <=> trans-Tetradec-2-enoyl-[acp] + NADH + H+ (R04966, EC 1.3.1.9). Catalysed by enoyl-[acyl-carrier protein] reductase I: ADJ77_07175. Alternatively: Tetradecanoyl-[acp] + NADP+ <=> trans-Tetradec-2-enoyl-[acp] + NADPH + H+ (R04967, EC 1.3.1.10). Catalysed by enoyl-[acyl-carrier protein] reductase I: ADJ77_07175.
25. Tetradecanoyl-[acp] + Malonyl-[acyl-carrier protein] <=> 3-Oxohexadecanoyl-[acp]. Tetradecanoyl-[acp] + Malonyl-[acyl-carrier protein] <=> 3-Oxohexadecanoyl-[acp] + CO2 + Acyl-carrier protein (R04968, EC 2.3.1.179). Catalysed by 3-oxoacyl-[acyl-carrier-protein] synthase II: ADJ77_06470.
26. 3-Oxohexadecanoyl-[acp] <=> (3R)-3-Hydroxypalmitoyl-[acyl-carrier protein]. (3R)-3-Hydroxypalmitoyl-[acyl-carrier protein] + NADP+ <=> 3-Oxohexadecanoyl-[acp] + NADPH + H+ (R04543, EC 1.1.1.100). Catalysed by 3-oxoacyl-[acyl-carrier protein] reductase: ADJ77_09470.
27. (3R)-3-Hydroxypalmitoyl-[acyl-carrier protein] <=> trans-Hexadec-2-enoyl-[acp]. (3R)-3-Hydroxypalmitoyl-[acyl-carrier protein] <=> trans-Hexadec-2-enoyl-[acp] + H2O (R04544, EC 4.2.1.59). Catalysed by UDP-3-O-[3-hydroxymyristoyl] N-acetylglucosamine deacetylase / 3-hydroxyacyl-[acyl-carrier-protein] dehydratase: ADJ77_02415.
28. trans-Hexadec-2-enoyl-[acp] <=> Hexadecanoyl-[acp]. Hexadecanoyl-[acp] + NAD+ <=> trans-Hexadec-2-enoyl-[acp] + NADH + H+ (R04969, EC 1.3.1.9). Catalysed by enoyl-[acyl-carrier protein] reductase I: ADJ77_07175. Alternatively: Hexadecanoyl-[acp] + NADP+ <=> trans-Hexadec-2-enoyl-[acp] + NADPH + H+ (R04970, EC 1.3.1.10). Catalysed by enoyl-[acyl-carrier protein] reductase I: ADJ77_07175.

[Lysine biosynthesis, DAP dehydrogenase pathway, aspartate => lysine (module M00526, complete in this genome)]
1. L-Aspartate <=> 4-Phospho-L-aspartate. ATP + L-Aspartate <=> ADP + 4-Phospho-L-aspartate (R00480, EC 2.7.2.4). Catalysed by aspartate kinase: ADJ77_12890; bifunctional aspartokinase / homoserine dehydrogenase 1: ADJ77_08630.
2. 4-Phospho-L-aspartate <=> L-Aspartate 4-semialdehyde. L-Aspartate 4-semialdehyde + Orthophosphate + NADP+ <=> 4-Phospho-L-aspartate + NADPH + H+ (R02291, EC 1.2.1.11). Catalysed by aspartate-semialdehyde dehydrogenase: ADJ77_00485.
3. L-Aspartate 4-semialdehyde <=> (2S,4S)-4-Hydroxy-2,3,4,5-tetrahydrodipicolinate. L-Aspartate 4-semialdehyde + Pyruvate <=> (2S,4S)-4-Hydroxy-2,3,4,5-tetrahydrodipicolinate + H2O (R10147, EC 4.3.3.7). Catalysed by 4-hydroxy-tetrahydrodipicolinate synthase: ADJ77_09005.
4. (2S,4S)-4-Hydroxy-2,3,4,5-tetrahydrodipicolinate <=> 2,3,4,5-Tetrahydrodipicolinate. 2,3,4,5-Tetrahydrodipicolinate + NAD+ + H2O <=> (2S,4S)-4-Hydroxy-2,3,4,5-tetrahydrodipicolinate + NADH + H+ (R04198, EC 1.17.1.8). Catalysed by 4-hydroxy-tetrahydrodipicolinate reductase: ADJ77_06020. Alternatively: 2,3,4,5-Tetrahydrodipicolinate + NADP+ + H2O <=> (2S,4S)-4-Hydroxy-2,3,4,5-tetrahydrodipicolinate + NADPH + H+ (R04199, EC 1.17.1.8). Catalysed by 4-hydroxy-tetrahydrodipicolinate reductase: ADJ77_06020.
5. 2,3,4,5-Tetrahydrodipicolinate <=> L-2-Amino-6-oxoheptanedioate. L-2-Amino-6-oxoheptanedioate <=> 2,3,4,5-Tetrahydrodipicolinate + H2O (R04336). Non-enzymatic.
6. L-2-Amino-6-oxoheptanedioate <=> meso-2,6-Diaminoheptanedioate. meso-2,6-Diaminoheptanedioate + NADP+ + H2O <=> L-2-Amino-6-oxoheptanedioate + Ammonia + NADPH + H+ (R02755, EC 1.4.1.16). Catalysed by diaminopimelate dehydrogenase: ADJ77_00730.
7. meso-2,6-Diaminoheptanedioate <=> L-Lysine. meso-2,6-Diaminoheptanedioate <=> L-Lysine + CO2 (R00451, EC 4.1.1.20). Catalysed by diaminopimelate decarboxylase: ADJ77_12895.

[De novo pyrimidine biosynthesis, glutamine (+ PRPP) => UMP (module M00051, complete in this genome)]
1. L-Glutamine <=> Carbamoyl phosphate. 2 ATP + L-Glutamine + HCO3- + H2O <=> 2 ADP + Orthophosphate + L-Glutamate + Carbamoyl phosphate (R00575, EC 6.3.5.5). Catalysed by carbamoyl-phosphate synthase large subunit: ADJ77_02255; carbamoyl-phosphate synthase small subunit: ADJ77_02250.
2. Carbamoyl phosphate <=> N-Carbamoyl-L-aspartate. Carbamoyl phosphate + L-Aspartate <=> Orthophosphate + N-Carbamoyl-L-aspartate (R01397, EC 2.1.3.2). Catalysed by aspartate carbamoyltransferase catalytic subunit: ADJ77_08355; aspartate carbamoyltransferase regulatory subunit: ADJ77_08340.
3. N-Carbamoyl-L-aspartate <=> (S)-Dihydroorotate. (S)-Dihydroorotate + H2O <=> N-Carbamoyl-L-aspartate (R01993, EC 3.5.2.3). Catalysed by dihydroorotase: ADJ77_01495.
4. (S)-Dihydroorotate <=> Orotate. (S)-Dihydroorotate + NAD+ <=> Orotate + H+ + NADH (R01869, EC 1.3.1.14). Catalysed by dihydroorotate dehydrogenase electron transfer subunit: ADJ77_01695; dihydroorotate dehydrogenase (NAD+) catalytic subunit: ADJ77_01700.
5. Orotate + 5-Phospho-alpha-D-ribose 1-diphosphate <=> Orotidine 5'-phosphate. Orotidine 5'-phosphate + Diphosphate <=> Orotate + 5-Phospho-alpha-D-ribose 1-diphosphate (R01870, EC 2.4.2.10). Catalysed by orotate phosphoribosyltransferase: ADJ77_07425.
6. Orotidine 5'-phosphate <=> UMP. Orotidine 5'-phosphate <=> UMP + CO2 (R00965, EC 4.1.1.23). Catalysed by orotidine-5'-phosphate decarboxylase: ADJ77_09000.

[Citrate cycle, second carbon oxidation, 2-oxoglutarate => oxaloacetate (module M00011, complete in this genome)]
1. 2-Oxoglutarate + Enzyme N6-(lipoyl)lysine => [Dihydrolipoyllysine-residue succinyltransferase] S-succinyldihydrolipoyllysine. Reaction R00621 then R03316 or R01700. No gene is listed for this step.
2. [Dihydrolipoyllysine-residue succinyltransferase] S-succinyldihydrolipoyllysine => Succinyl-CoA + Enzyme N6-(dihydrolipoyl)lysine. Reaction R02570. No gene is listed for this step.
3. Enzyme N6-(dihydrolipoyl)lysine <=> Enzyme N6-(lipoyl)lysine. Enzyme N6-(dihydrolipoyl)lysine + NAD+ <=> Enzyme N6-(lipoyl)lysine + NADH + H+ (R07618, EC 1.8.1.4). Catalysed by dihydrolipoyl dehydrogenase: ADJ77_08390.
  Alternative to steps 1-2: 2-Oxoglutarate <=> Succinyl-CoA. 2 Reduced ferredoxin + Succinyl-CoA + CO2 + 2 H+ <=> 2 Oxidized ferredoxin + 2-Oxoglutarate + CoA (R01197, EC 1.2.7.11, 1.2.7.3). Catalysed by 2-oxoglutarate/2-oxoacid ferredoxin oxidoreductase subunit alpha: ADJ77_03665, ADJ77_06725; 2-oxoglutarate/2-oxoacid ferredoxin oxidoreductase subunit beta: ADJ77_03660, ADJ77_06720; 2-oxoglutarate ferredoxin oxidoreductase subunit delta: ADJ77_03670; 2-oxoglutarate ferredoxin oxidoreductase subunit gamma: ADJ77_03655.
4. Succinyl-CoA <=> Succinate. ATP + Succinate + CoA <=> ADP + Orthophosphate + Succinyl-CoA (R00405, EC 6.2.1.5). Catalysed by succinyl-CoA synthetase alpha subunit: ADJ77_03245; succinyl-CoA synthetase beta subunit: sucC (ADJ77_03240).
5. Succinate <=> Fumarate. Quinone + Succinate <=> Hydroquinone + Fumarate (R02164, EC 1.3.5.1). Catalysed by succinate dehydrogenase flavoprotein subunit: sdhA (ADJ77_06245); succinate dehydrogenase iron-sulfur subunit: ADJ77_06240; succinate dehydrogenase cytochrome b subunit: ADJ77_06250.
6. Fumarate <=> (S)-Malate. (S)-Malate <=> Fumarate + H2O (R01082, EC 4.2.1.2). Catalysed by fumarate hydratase, class I: ADJ77_10885.
7. (S)-Malate <=> Oxaloacetate. (S)-Malate + NAD+ <=> Oxaloacetate + NADH + H+ (R00342, EC 1.1.1.37). Catalysed by malate dehydrogenase: ADJ77_04960.

[NAD biosynthesis, aspartate => quinolinate => NAD (module M00115, complete in this genome)]
1. L-Aspartate <=> Iminoaspartate. L-Aspartate + Oxygen <=> Iminoaspartate + Hydrogen peroxide (R00481, EC 1.4.3.16). Catalysed by L-aspartate oxidase: ADJ77_08525.
2. Iminoaspartate <=> Quinolinate. Quinolinate + 2 H2O + Orthophosphate <=> Iminoaspartate + Glycerone phosphate (R04292, EC 2.5.1.72). Catalysed by quinolinate synthase: ADJ77_08530.
3. Quinolinate <=> Nicotinate D-ribonucleotide. Nicotinate D-ribonucleotide + Diphosphate + CO2 <=> Quinolinate + 5-Phospho-alpha-D-ribose 1-diphosphate (R03348, EC 2.4.2.19). Catalysed by nicotinate-nucleotide pyrophosphorylase (carboxylating): ADJ77_08535.
4. Nicotinate D-ribonucleotide <=> Deamino-NAD+. ATP + Nicotinate D-ribonucleotide <=> Diphosphate + Deamino-NAD+ (R03005, EC 2.7.7.18). Catalysed by nicotinate-nucleotide adenylyltransferase: ADJ77_05160.
5. Deamino-NAD+ <=> NAD+. ATP + Deamino-NAD+ + L-Glutamine + H2O <=> AMP + Diphosphate + NAD+ + L-Glutamate (R00257, EC 6.3.5.1). Catalysed by NAD+ synthase (glutamine-hydrolysing): ADJ77_10180.

[Coenzyme A biosynthesis, pantothenate => CoA (module M00120, complete in this genome)]
1. Pantothenate <=> D-4'-Phosphopantothenate. ATP + Pantothenate <=> ADP + D-4'-Phosphopantothenate (R03018, EC 2.7.1.33). Catalysed by type II pantothenate kinase: ADJ77_09745.
2. D-4'-Phosphopantothenate <=> (R)-4'-Phosphopantothenoyl-L-cysteine. CTP + D-4'-Phosphopantothenate + L-Cysteine <=> CMP + Diphosphate + (R)-4'-Phosphopantothenoyl-L-cysteine (R04231, EC 6.3.2.5). Catalysed by phosphopantothenoylcysteine decarboxylase / phosphopantothenate---cysteine ligase: ADJ77_03055.
3. (R)-4'-Phosphopantothenoyl-L-cysteine <=> Pantetheine 4'-phosphate. (R)-4'-Phosphopantothenoyl-L-cysteine <=> Pantetheine 4'-phosphate + CO2 (R03269, EC 4.1.1.36). Catalysed by phosphopantothenoylcysteine decarboxylase / phosphopantothenate---cysteine ligase: ADJ77_03055.
4. Pantetheine 4'-phosphate <=> Dephospho-CoA. ATP + Pantetheine 4'-phosphate <=> Diphosphate + Dephospho-CoA (R03035, EC 2.7.7.3). Catalysed by pantetheine-phosphate adenylyltransferase: ADJ77_06090.
5. Dephospho-CoA <=> CoA. ATP + Dephospho-CoA <=> ADP + CoA (R00130, EC 2.7.1.24). Catalysed by dephospho-CoA kinase: ADJ77_01375.

[CMP-KDO biosynthesis, ribulose-5P => CMP-KDO (module M00063, complete in this genome)]
1. D-Ribulose 5-phosphate <=> D-Arabinose 5-phosphate. D-Arabinose 5-phosphate <=> D-Ribulose 5-phosphate (R01530, EC 5.3.1.13). Catalysed by arabinose-5-phosphate isomerase: ADJ77_03140.
2. D-Arabinose 5-phosphate <=> 3-Deoxy-D-manno-octulosonate 8-phosphate. 3-Deoxy-D-manno-octulosonate 8-phosphate + Orthophosphate <=> Phosphoenolpyruvate + D-Arabinose 5-phosphate + H2O (R03254, EC 2.5.1.55). Catalysed by 2-dehydro-3-deoxyphosphooctonate aldolase (KDO 8-P synthase): ADJ77_03145.
3. 3-Deoxy-D-manno-octulosonate 8-phosphate <=> 3-Deoxy-D-manno-octulosonate. 3-Deoxy-D-manno-octulosonate 8-phosphate + H2O <=> 3-Deoxy-D-manno-octulosonate + Orthophosphate (R03350, EC 3.1.3.45). Catalysed by 3-deoxy-D-manno-octulosonate 8-phosphate phosphatase (KDO 8-P phosphatase): ADJ77_08965.
4. 3-Deoxy-D-manno-octulosonate <=> CMP-3-deoxy-D-manno-octulosonate. CTP + 3-Deoxy-D-manno-octulosonate <=> Diphosphate + CMP-3-deoxy-D-manno-octulosonate (R03351, EC 2.7.7.38). Catalysed by 3-deoxy-manno-octulosonate cytidylyltransferase (CMP-KDO synthetase): ADJ77_08975.

[C1-unit interconversion, prokaryotes (module M00140, complete in this genome)]
1. Tetrahydrofolate <=> 5,10-Methylenetetrahydrofolate. 5,10-Methylenetetrahydrofolate + Glycine + H2O <=> Tetrahydrofolate + L-Serine (R00945, EC 2.1.2.1). Catalysed by glycine hydroxymethyltransferase: glyA (ADJ77_02575).
2. 5,10-Methylenetetrahydrofolate <=> 5,10-Methenyltetrahydrofolate. 5,10-Methylenetetrahydrofolate + NADP+ <=> 5,10-Methenyltetrahydrofolate + NADPH (R01220, EC 1.5.1.5). Catalysed by methylenetetrahydrofolate dehydrogenase (NADP+) / methenyltetrahydrofolate cyclohydrolase: ADJ77_03680.
3. 5,10-Methenyltetrahydrofolate <=> 10-Formyltetrahydrofolate. 5,10-Methenyltetrahydrofolate + H2O <=> 10-Formyltetrahydrofolate + H+ (R01655, EC 3.5.4.9). Catalysed by methylenetetrahydrofolate dehydrogenase (NADP+) / methenyltetrahydrofolate cyclohydrolase: ADJ77_03680.
4. 10-Formyltetrahydrofolate <=> Tetrahydrofolate. Tetrahydrofolate + Formate + ATP <=> ADP + Orthophosphate + 10-Formyltetrahydrofolate (R00943, EC 6.3.4.3). Catalysed by formate--tetrahydrofolate ligase: ADJ77_08950.

[Histidine degradation, histidine => N-formiminoglutamate => glutamate (module M00045, complete in this genome)]
1. L-Histidine <=> Urocanate. L-Histidine <=> Urocanate + Ammonia (R01168, EC 4.3.1.3). Catalysed by histidine ammonia-lyase: ADJ77_09610.
2. Urocanate <=> 4-Imidazolone-5-propanoate. 4-Imidazolone-5-propanoate <=> Urocanate + H2O (R02914, EC 4.2.1.49). Catalysed by urocanate hydratase: ADJ77_09615.
3. 4-Imidazolone-5-propanoate <=> N-Formimino-L-glutamate. 4-Imidazolone-5-propanoate + H2O <=> N-Formimino-L-glutamate (R02288, EC 3.5.2.7). Catalysed by imidazolonepropionase: ADJ77_09605.
4. N-Formimino-L-glutamate <=> N-Formyl-L-glutamate. Reaction R02286. No gene is listed for this step.
5. N-Formyl-L-glutamate <=> L-Glutamate. Reaction R00525. No gene is listed for this step.
  Alternative to steps 4-5: N-Formimino-L-glutamate <=> L-Glutamate. 5-Formiminotetrahydrofolate + L-Glutamate <=> Tetrahydrofolate + N-Formimino-L-glutamate (R02287, EC 2.1.2.5). Catalysed by glutamate formiminotransferase / formiminotetrahydrofolate cyclodeaminase: ADJ77_09620.

[Glycine cleavage system (module M00621, complete in this genome)]
1. Glycine + Lipoylprotein <=> [Protein]-S8-aminomethyldihydrolipoyllysine + CO2 (R03425, EC 1.4.4.2). Catalysed by glycine cleavage system P protein (glycine dehydrogenase) subunit 1: ADJ77_08400; glycine cleavage system P protein (glycine dehydrogenase) subunit 2: ADJ77_08395.
2. [Protein]-S8-aminomethyldihydrolipoyllysine + Tetrahydrofolate <=> Dihydrolipoylprotein + 5,10-Methylenetetrahydrofolate + Ammonia (R04125, EC 2.1.2.10). Catalysed by glycine cleavage system T protein (aminomethyltransferase): ADJ77_08410.
3. Dihydrolipoylprotein <=> Lipoylprotein. Dihydrolipoylprotein + NAD+ <=> Lipoylprotein + NADH + H+ (R03815, EC 1.8.1.4). Catalysed by dihydrolipoyl dehydrogenase: ADJ77_08390.
4. From the substrate of step 2: Glycine + Tetrahydrofolate <=> Ammonia + 5,10-Methylenetetrahydrofolate. Glycine + Tetrahydrofolate + NAD+ <=> 5,10-Methylenetetrahydrofolate + Ammonia + CO2 + NADH + H+ (R01221, EC 1.4.1.27). Catalysed by glycine cleavage system P protein (glycine dehydrogenase) subunit 1: ADJ77_08400; glycine cleavage system P protein (glycine dehydrogenase) subunit 2: ADJ77_08395; dihydrolipoyl dehydrogenase: ADJ77_08390; glycine cleavage system T protein (aminomethyltransferase): ADJ77_08410; glycine cleavage system H protein: ADJ77_08405.

[Pyruvate oxidation, pyruvate => acetyl-CoA (module M00307, complete in this genome)]
1. Pyruvate + Thiamin diphosphate => 2-(alpha-Hydroxyethyl)thiamine diphosphate. Reaction R00014. No gene is listed for this step.
2. 2-(alpha-Hydroxyethyl)thiamine diphosphate + Enzyme N6-(lipoyl)lysine => [Dihydrolipoyllysine-residue acetyltransferase] S-acetyldihydrolipoyllysine + Thiamin diphosphate. Reaction R03270. No gene is listed for this step.
3. [Dihydrolipoyllysine-residue acetyltransferase] S-acetyldihydrolipoyllysine => Acetyl-CoA + Enzyme N6-(dihydrolipoyl)lysine. Reaction R02569. No gene is listed for this step.
  Alternative to steps 1-3: Pyruvate <=> Acetyl-CoA. Pyruvate + CoA + NAD+ <=> Acetyl-CoA + CO2 + NADH + H+ (R00209, EC 1.2.1.104). Catalysed by dihydrolipoyl dehydrogenase: ADJ77_08390. Alternatively: 2 Reduced ferredoxin + Acetyl-CoA + CO2 + 2 H+ <=> 2 Oxidized ferredoxin + Pyruvate + CoA (R01196, EC 1.2.7.1, 1.2.7.11). Catalysed by 2-oxoglutarate/2-oxoacid ferredoxin oxidoreductase subunit alpha: ADJ77_03665, ADJ77_06725; 2-oxoglutarate/2-oxoacid ferredoxin oxidoreductase subunit beta: ADJ77_03660, ADJ77_06720; pyruvate-ferredoxin/flavodoxin oxidoreductase: ADJ77_03560. Alternatively: Pyruvate + CoA + Oxidized flavodoxin <=> Acetyl-CoA + CO2 + Reduced flavodoxin (R10866, EC 1.2.8.1). Catalysed by pyruvate-ferredoxin/flavodoxin oxidoreductase: ADJ77_03560.
4. Enzyme N6-(dihydrolipoyl)lysine <=> Enzyme N6-(lipoyl)lysine. Reaction R07618 (ADJ77_08390), as in step 3 of module M00011.

[dTDP-L-Rha biosynthesis, Glc-1P => dTDP-L-Rha (module M00793, complete in this genome)]
1. D-Glucose 1-phosphate <=> dTDP-glucose. dTTP + D-Glucose 1-phosphate <=> Diphosphate + dTDP-glucose (R02328, EC 2.7.7.24). Catalysed by glucose-1-phosphate thymidylyltransferase: ADJ77_02510.
2. dTDP-glucose <=> dTDP-4-oxo-6-deoxy-D-glucose. dTDP-glucose <=> dTDP-4-oxo-6-deoxy-D-glucose + H2O (R06513, EC 4.2.1.46). Catalysed by dTDP-glucose 4,6-dehydratase: ADJ77_08450.
3. dTDP-4-oxo-6-deoxy-D-glucose <=> dTDP-4-dehydro-beta-L-rhamnose (R06514, EC 5.1.3.13). Catalysed by dTDP-4-dehydrorhamnose 3,5-epimerase: ADJ77_08765.
4. dTDP-4-dehydro-beta-L-rhamnose <=> dTDP-L-rhamnose. dTDP-L-rhamnose + NADP+ <=> dTDP-4-dehydro-beta-L-rhamnose + NADPH + H+ (R02777, EC 1.1.1.133). Catalysed by dTDP-4-dehydrorhamnose reductase: ADJ77_02705.

[Serine biosynthesis, glycerate-3P => serine (module M00020, complete in this genome)]
1. 3-Phospho-D-glycerate <=> 3-Phosphonooxypyruvate. 3-Phospho-D-glycerate + NAD+ <=> 3-Phosphonooxypyruvate + NADH + H+ (R01513, EC 1.1.1.95). Catalysed by D-3-phosphoglycerate dehydrogenase / 2-oxoglutarate reductase: ADJ77_10140.
2. 3-Phosphonooxypyruvate <=> O-Phospho-L-serine. O-Phospho-L-serine + 2-Oxoglutarate <=> 3-Phosphonooxypyruvate + L-Glutamate (R04173, EC 2.6.1.52). Catalysed by phosphoserine aminotransferase: ADJ77_10145.
3. O-Phospho-L-serine <=> L-Serine. O-Phospho-L-serine + H2O <=> L-Serine + Orthophosphate (R00582, EC 3.1.3.3). Catalysed by phosphoserine phosphatase: ADJ77_03430.

[Phosphatidylethanolamine (PE) biosynthesis, PA => PS => PE (module M00093, complete in this genome)]
1. Phosphatidate <=> CDP-diacylglycerol. CTP + Phosphatidate <=> Diphosphate + CDP-diacylglycerol (R01799, EC 2.7.7.41). Catalysed by phosphatidate cytidylyltransferase: ADJ77_00965.
2. CDP-diacylglycerol <=> Phosphatidylserine. CDP-diacylglycerol + L-Serine <=> CMP + Phosphatidylserine (R01800, EC 2.7.8.8). Catalysed by CDP-diacylglycerol---serine O-phosphatidyltransferase: ADJ77_04155.
3. Phosphatidylserine <=> Phosphatidylethanolamine. Phosphatidylserine <=> Phosphatidylethanolamine + CO2 (R02055, EC 4.1.1.65). Catalysed by phosphatidylserine decarboxylase: ADJ77_04160.

[GDP-Man biosynthesis, Fru-6P => GDP-Man (module M01000, complete in this genome)]
1. D-Fructose 6-phosphate <=> D-Mannose 6-phosphate. D-Mannose 6-phosphate <=> D-Fructose 6-phosphate (R00772, EC 5.3.1.8). Catalysed by mannose-6-phosphate isomerase: ADJ77_04200.
2. D-Mannose 6-phosphate <=> D-Mannose 1-phosphate (R01818, EC 5.4.2.8). Catalysed by phosphomannomutase: ADJ77_02010.
3. D-Mannose 1-phosphate <=> GDP-mannose. GTP + D-Mannose 1-phosphate <=> Diphosphate + GDP-mannose (R00885, EC 2.7.7.13). Catalysed by mannose-1-phosphate guanylyltransferase: ADJ77_07105, ADJ77_08320.

[Cysteine biosynthesis, serine => cysteine (module M00021, complete in this genome)]
1. L-Serine <=> O-Acetyl-L-serine. L-Serine + Acetyl-CoA <=> O-Acetyl-L-serine + CoA (R00586, EC 2.3.1.30). Catalysed by serine O-acetyltransferase: ADJ77_05240, ADJ77_09940.
2. O-Acetyl-L-serine + Hydrogen sulfide <=> L-Cysteine. O-Acetyl-L-serine + Hydrogen sulfide <=> L-Cysteine + Acetate (R00897, EC 2.5.1.47). Catalysed by cysteine synthase: ADJ77_00715.

[Phosphate acetyltransferase-acetate kinase pathway, acetyl-CoA => acetate (module M00579, complete in this genome)]
1. Acetyl-CoA <=> Acetyl phosphate. Acetyl-CoA + Orthophosphate <=> CoA + Acetyl phosphate (R00230, EC 2.3.1.8). Catalysed by phosphate acetyltransferase: ADJ77_00245.
2. Acetyl phosphate <=> Acetate. ATP + Acetate <=> ADP + Acetyl phosphate (R00315, EC 2.7.2.1). Catalysed by acetate kinase: ADJ77_00240.

[CAM (Crassulacean acid metabolism), light (module M00169, complete in this genome)]
1. (S)-Malate <=> Pyruvate + CO2. (S)-Malate + NADP+ <=> Pyruvate + CO2 + NADPH + H+ (R00216, EC 1.1.1.40). Catalysed by malate dehydrogenase (oxaloacetate-decarboxylating)(NADP+): ADJ77_10010.
2. Pyruvate <=> Phosphoenolpyruvate. ATP + Pyruvate + Orthophosphate <=> AMP + Phosphoenolpyruvate + Diphosphate (R00206, EC 2.7.9.1). Catalysed by pyruvate, orthophosphate dikinase: ADJ77_03535.

[Glycogen degradation, glycogen => glucose-6P (module M00855, complete in this genome)]
1. Starch <=> D-Glucose 1-phosphate. Starch + Orthophosphate <=> Amylose + D-Glucose 1-phosphate (R02111, EC 2.4.1.1). Catalysed by glycogen phosphorylase: ADJ77_06865; 4-alpha-glucanotransferase: ADJ77_05590; pullulanase: ADJ77_05595.
2. D-Glucose 1-phosphate <=> D-Glucose 6-phosphate (R08639, EC 5.4.2.2). Catalysed by phosphoglucomutase: ADJ77_09895.

[GDP-L-Fuc biosynthesis, GDP-Man => GDP-L-Fuc (module M01016, complete in this genome)]
1. GDP-mannose <=> GDP-4-dehydro-6-deoxy-D-mannose. GDP-mannose <=> GDP-4-dehydro-6-deoxy-D-mannose + H2O (R00888, EC 4.2.1.47). Catalysed by GDPmannose 4,6-dehydratase: ADJ77_09375.
2. GDP-4-dehydro-6-deoxy-D-mannose <=> GDP-L-fucose. GDP-L-fucose + NADP+ <=> GDP-4-dehydro-6-deoxy-D-mannose + NADPH + H+ (R05692, EC 1.1.1.271). Catalysed by GDP-L-fucose synthase: ADJ77_09370.

[UDP-Galf biosynthesis, UDP-Glc => UDP-Galf (module M01004, complete in this genome)]
1. UDP-glucose <=> UDP-alpha-D-galactose (R00291, EC 5.1.3.2). Catalysed by UDP-glucose 4-epimerase: ADJ77_09485.
2. UDP-alpha-D-galactose <=> UDP-alpha-D-galactofuranose (R00505, EC 5.4.99.9). Catalysed by UDP-galactopyranose mutase: ADJ77_02755.

[Tetrahydrofolate biosynthesis, GTP => THF (module M00126, partly present)]
1. GTP <=> Formamidopyrimidine nucleoside triphosphate. GTP + H2O <=> Formamidopyrimidine nucleoside triphosphate (R00428, EC 3.5.4.16). Catalysed by GTP cyclohydrolase IA: ADJ77_03950.
2. Formamidopyrimidine nucleoside triphosphate <=> 2,5-Diaminopyrimidine nucleoside triphosphate. Formamidopyrimidine nucleoside triphosphate + H2O <=> 2,5-Diaminopyrimidine nucleoside triphosphate + Formate (R05046, EC 3.5.4.16). Catalysed by GTP cyclohydrolase IA: ADJ77_03950.
3. 2,5-Diaminopyrimidine nucleoside triphosphate <=> 2,5-Diamino-6-(5'-triphosphoryl-3',4'-trihydroxy-2'-oxopentyl)-amino-4-oxopyrimidine (R05048, EC 3.5.4.16). Catalysed by GTP cyclohydrolase IA: ADJ77_03950.
4. 2,5-Diamino-6-(5'-triphosphoryl-3',4'-trihydroxy-2'-oxopentyl)-amino-4-oxopyrimidine <=> 7,8-Dihydroneopterin 3'-triphosphate. 7,8-Dihydroneopterin 3'-triphosphate + H2O <=> 2,5-Diamino-6-(5'-triphosphoryl-3',4'-trihydroxy-2'-oxopentyl)-amino-4-oxopyrimidine (R04639, EC 3.5.4.16). Catalysed by GTP cyclohydrolase IA: ADJ77_03950.
5. 7,8-Dihydroneopterin 3'-triphosphate <=> Dihydroneopterin phosphate. Reaction R04638. No gene is listed for this step.
6. Dihydroneopterin phosphate <=> 7,8-Dihydroneopterin. Reaction R04621. No gene is listed for this step.
7. 7,8-Dihydroneopterin <=> 6-(Hydroxymethyl)-7,8-dihydropterin. 7,8-Dihydroneopterin <=> Glycolaldehyde + 6-(Hydroxymethyl)-7,8-dihydropterin (R03504, EC 4.1.2.25). Catalysed by 7,8-dihydroneopterin aldolase/epimerase/oxygenase: ADJ77_10565.
8. 6-(Hydroxymethyl)-7,8-dihydropterin <=> 6-Hydroxymethyl-7,8-dihydropterin diphosphate. ATP + 6-(Hydroxymethyl)-7,8-dihydropterin <=> AMP + 6-Hydroxymethyl-7,8-dihydropterin diphosphate (R03503, EC 2.7.6.3). Catalysed by 2-amino-4-hydroxy-6-hydroxymethyldihydropteridine diphosphokinase: ADJ77_02850, ADJ77_03875.
9. From the product of step 7: 6-(Hydroxymethyl)-7,8-dihydropterin <=> Dihydropteroate. 6-(Hydroxymethyl)-7,8-dihydropterin + 4-Aminobenzoate <=> Dihydropteroate + H2O (R03066, EC 2.5.1.15). Catalysed by dihydropteroate synthase: ADJ77_00260.
10. From the product of step 8: 6-Hydroxymethyl-7,8-dihydropterin diphosphate <=> Dihydropteroate. 6-Hydroxymethyl-7,8-dihydropterin diphosphate + 4-Aminobenzoate <=> Diphosphate + Dihydropteroate (R03067, EC 2.5.1.15). Catalysed by dihydropteroate synthase: ADJ77_00260.
11. Dihydropteroate <=> Dihydrofolate. ATP + Dihydropteroate + L-Glutamate <=> ADP + Orthophosphate + Dihydrofolate (R02237, EC 6.3.2.12, 6.3.2.17). Catalysed by dihydrofolate synthase / folylpolyglutamate synthase: ADJ77_07885.
12. Dihydrofolate <=> Tetrahydrofolate. Tetrahydrofolate + NAD+ <=> Dihydrofolate + NADH + H+ (R00936, EC 1.5.1.3). Catalysed by dihydrofolate reductase: ADJ77_09560. Alternatively: Tetrahydrofolate + NADP+ <=> Dihydrofolate + NADPH + H+ (R00939, EC 1.5.1.3). Catalysed by dihydrofolate reductase: ADJ77_09560.

[De novo purine biosynthesis, PRPP + glutamine => IMP (module M00048, partly present)]
1. 5-Phospho-alpha-D-ribose 1-diphosphate + L-Glutamine <=> 5-Phosphoribosylamine. 5-Phosphoribosylamine + Diphosphate + L-Glutamate <=> L-Glutamine + 5-Phospho-alpha-D-ribose 1-diphosphate + H2O (R01072, EC 2.4.2.14). Catalysed by amidophosphoribosyltransferase: ADJ77_02245.
2. 5-Phosphoribosylamine <=> 5'-Phosphoribosylglycinamide. ATP + 5-Phosphoribosylamine + Glycine <=> ADP + Orthophosphate + 5'-Phosphoribosylglycinamide (R04144, EC 6.3.4.13). Catalysed by phosphoribosylamine---glycine ligase: ADJ77_09955.
3. 5'-Phosphoribosylglycinamide <=> 5'-Phosphoribosyl-N-formylglycinamide. Formate + ATP + 5'-Phosphoribosylglycinamide <=> ADP + Orthophosphate + 5'-Phosphoribosyl-N-formylglycinamide (R06974, EC 6.3.1.21). Catalysed by phosphoribosylglycinamide formyltransferase 2: purT (ADJ77_08445).
4. 5'-Phosphoribosyl-N-formylglycinamide <=> 2-(Formamido)-N1-(5'-phosphoribosyl)acetamidine. ATP + 5'-Phosphoribosyl-N-formylglycinamide + L-Glutamine + H2O <=> ADP + Orthophosphate + 2-(Formamido)-N1-(5'-phosphoribosyl)acetamidine + L-Glutamate (R04463, EC 6.3.5.3). Catalysed by phosphoribosylformylglycinamidine synthase: ADJ77_05105.
5. 2-(Formamido)-N1-(5'-phosphoribosyl)acetamidine <=> Aminoimidazole ribotide. ATP + 2-(Formamido)-N1-(5'-phosphoribosyl)acetamidine <=> ADP + Orthophosphate + Aminoimidazole ribotide (R04208, EC 6.3.3.1). Catalysed by phosphoribosylformylglycinamidine cyclo-ligase: ADJ77_08985.
6. Aminoimidazole ribotide <=> 5-Carboxyamino-1-(5-phospho-D-ribosyl)imidazole. Reaction R07404. No gene is listed for this step.
7. 5-Carboxyamino-1-(5-phospho-D-ribosyl)imidazole <=> 1-(5-Phospho-D-ribosyl)-5-amino-4-imidazolecarboxylate (R07405, EC 5.4.99.18). Catalysed by 5-(carboxyamino)imidazole ribonucleotide mutase: ADJ77_06405.
8. 1-(5-Phospho-D-ribosyl)-5-amino-4-imidazolecarboxylate <=> 1-(5'-Phosphoribosyl)-5-amino-4-(N-succinocarboxamide)-imidazole. ATP + 1-(5-Phospho-D-ribosyl)-5-amino-4-imidazolecarboxylate + L-Aspartate <=> ADP + Orthophosphate + 1-(5'-Phosphoribosyl)-5-amino-4-(N-succinocarboxamide)-imidazole (R04591, EC 6.3.2.6). Catalysed by phosphoribosylaminoimidazole-succinocarboxamide synthase: ADJ77_08265.
9. 1-(5'-Phosphoribosyl)-5-amino-4-(N-succinocarboxamide)-imidazole <=> 1-(5'-Phosphoribosyl)-5-amino-4-imidazolecarboxamide. 1-(5'-Phosphoribosyl)-5-amino-4-(N-succinocarboxamide)-imidazole <=> Fumarate + 1-(5'-Phosphoribosyl)-5-amino-4-imidazolecarboxamide (R04559, EC 4.3.2.2). Catalysed by adenylosuccinate lyase: ADJ77_00565.
10. 1-(5'-Phosphoribosyl)-5-amino-4-imidazolecarboxamide <=> 1-(5'-Phosphoribosyl)-5-formamido-4-imidazolecarboxamide. 10-Formyltetrahydrofolate + 1-(5'-Phosphoribosyl)-5-amino-4-imidazolecarboxamide <=> Tetrahydrofolate + 1-(5'-Phosphoribosyl)-5-formamido-4-imidazolecarboxamide (R04560, EC 2.1.2.3). Catalysed by phosphoribosylaminoimidazolecarboxamide formyltransferase / IMP cyclohydrolase: ADJ77_04470.
11. 1-(5'-Phosphoribosyl)-5-formamido-4-imidazolecarboxamide <=> IMP. IMP + H2O <=> 1-(5'-Phosphoribosyl)-5-formamido-4-imidazolecarboxamide (R01127, EC 3.5.4.10). Catalysed by phosphoribosylaminoimidazolecarboxamide formyltransferase / IMP cyclohydrolase: ADJ77_04470.

[KDO2-lipid A biosynthesis, Raetz pathway, LpxL-LpxM type (module M00060, partly present)]
1. UDP-N-acetyl-alpha-D-glucosamine <=> UDP-3-O-(3-hydroxytetradecanoyl)-N-acetylglucosamine. (3R)-3-Hydroxytetradecanoyl-[acyl-carrier protein] + UDP-N-acetyl-alpha-D-glucosamine <=> Acyl-carrier protein + UDP-3-O-(3-hydroxytetradecanoyl)-N-acetylglucosamine (R04567, EC 2.3.1.129). Catalysed by UDP-N-acetylglucosamine acyltransferase: ADJ77_02410.
2. UDP-3-O-(3-hydroxytetradecanoyl)-N-acetylglucosamine <=> UDP-3-O-(3-hydroxytetradecanoyl)-D-glucosamine. UDP-3-O-(3-hydroxytetradecanoyl)-N-acetylglucosamine + H2O <=> UDP-3-O-(3-hydroxytetradecanoyl)-D-glucosamine + Acetate (R04587, EC 3.5.1.108). Catalysed by UDP-3-O-[3-hydroxymyristoyl] N-acetylglucosamine deacetylase / 3-hydroxyacyl-[acyl-carrier-protein] dehydratase: ADJ77_02415.
